EMBL GEMs Helicobacter trogontum ATCC 700114: Inorganic Ion Transport and Metabolism
Organism: Helicobacter trogontum ATCC 700114
15 reactions and 8 genes.
The model file names no subsystems; reactions are grouped by the subsystem or pathway that their identifiers have in BiGG, VMH, KEGG or MetaCyc, so a group may be only a fragment of its pathway.

reaction | equation | compartment | EC | gene rule | PMID
Calcium / sodium antiporter (1:1) | Calcium [cytosol] + Sodium [periplasm] <-> Sodium [cytosol] + Calcium [periplasm] | several | - | - | -
Cadmium (+2) transport in via permease (no H+) | Cadmium [periplasm] -> Cadmium [cytosol] | several | - | - | -
Chloride transport out via proton antiport (2:1) (periplasm) | H+ [cytosol] + 2 Chloride [periplasm] -> 2 Chloride [cytosol] + H+ [periplasm] | several | - | - | -
Cobalt transport in via permease (no H+) | Co2+ [periplasm] -> Co2+ [cytosol] | several | - | - | -
Cuprous Oxidase (Cu+1) | 4 Cu+ + 4 H+ + O2 -> 4 Cu2+ + 2 H2O | periplasm | 1.16.3 | WP_034344883.1 | -
Copper transport in via permease (no H+) | Cu2+ [periplasm] -> Cu2+ [cytosol] | several | - | - | -
Ferroxidase | 4 Fe2+ + 4 H+ + O2 -> 4 Fe3+ + 2 H2O | periplasm | 1.16.3.1 | WP_034344883.1 | -
Potassium transport out via proton antiport (periplasm) | Potassium [cytosol] + H+ [periplasm] -> H+ [cytosol] + Potassium [periplasm] | several | - | WP_034347166.1 | -
Magnesium (+2) transport in via diffusion | Magnesium [periplasm] -> Magnesium [cytosol] | several | - | - | -
Ammonia reversible transport (periplasm) | Ammonium [periplasm] <-> Ammonium [cytosol] | several | - | none (spontaneous) | -
Nickel transport via ABC system (uptake, periplasm) | ATP [cytosol] + H2O [cytosol] + Nickel [periplasm] -> ADP [cytosol] + H+ [cytosol] + Nickel [cytosol] + Phosphate [cytosol] | several | 3.6.3.24 | WP_034346002.1 and WP_034346340.1 and WP_034346343.1 and WP_034346346.1 and WP_081955921.1 | -
Nitrite transport in via proton symport, reversible (periplasm) | H+ [periplasm] + Nitrite [periplasm] <-> H+ [cytosol] + Nitrite [cytosol] | several | - | - | -
O2 transport via diffusion (periplasm) | O2 [periplasm] <-> O2 [cytosol] | several | - | none (spontaneous) | -
Sulfate transport in via proton symport (periplasm to cytoplasm) | H+ [periplasm] + Sulfate [periplasm] -> H+ [cytosol] + Sulfate [cytosol] | several | - | - | -
Zinc (Zn+2) ABC transporter, efflux (periplasm) | ATP [cytosol] + H2O [cytosol] + Zinc [cytosol] -> ADP [cytosol] + H+ [cytosol] + Phosphate [cytosol] + Zinc [periplasm] | several | 3.6.3.5 | WP_034345592.1 | -